# Phosphatidylcholine Biosynthesis PC(18:4(6Z,9Z,12Z,15Z)/22:6(4Z,7Z,10Z,13Z,16Z,19Z)) (SMP0014560, PW015431)

Organism: Homo sapiens
Category: Metabolite Pathway / Metabolic

## Summary
Phosphatidylcholines (PC) are a class of phospholipids that incorporate a phosphocholine headgroup into a diacylglycerol backbone. They are the most abundant phospholipid in eukaryotic cell membranes and has both structural and signalling roles. In eukaryotes, there exist two phosphatidylcholine biosynthesis pathways: the Kennedy pathway and the methylation pathway. The Kennedy pathway begins with the direct phosphorylation of free choline into phosphocholine followed by conversion into CDP-choline and subsequently phosphatidylcholine. It is the major synthesis route in animals. The methylation pathway involves the 3 successive methylations of phosphatidylethanolamine to form phosphatidylcholine. The first reaction of the Kennedy pathway involves the cytosol-localized enzyme choline/ethanolamine kinase catalyzing the conversion of choline into phosphocholine. Second, choline-phosphate cytidylyltransferase, localized to the endoplasmic reticulum membrane, catalyzes the conversion of phosphocholine to CDP-choline. Last, choline/ethanolaminephosphotransferase catalyzes phosphatidylcholine biosynthesis from CDP-choline. It requires either magnesium or manganese ions as cofactors. A parallel Kennedy pathway forms phosphatidylethanolamine from ethanolamine - the only difference being a different enzyme, ethanolamine-phosphate cytidylyltransferase, catalyzing the second step. Phosphatidylethanolamine is also synthesized from phosphatidylserine in the mitochondrial membrane by phosphatidylserine decarboxylase. Phosphatidylethanolamine funnels into the methylation pathway in which phosphatidylethanolamine N-methyltransferase (PEMT) then catalyzes three sequential N-methylation steps to convert phosphatidylethanolamine to phosphatidylcholine. PEMT uses S-adenosyl-L-methionine as a methyl donor.

## Proteins
Phosphatidylethanolamine N-methyltransferase (PEMT, Q9UBM1); Phosphatidylserine decarboxylase proenzyme (PISD, Q9UG56); Ethanolamine-phosphate cytidylyltransferase (PCYT2, Q99447); Choline/ethanolaminephosphotransferase 1 (CEPT1, Q9Y6K0); Choline kinase alpha (CHKA, P35790); Choline-phosphate cytidylyltransferase A (PCYT1A, P49585)

## Metabolites
Adenosine diphosphate; Adenosine triphosphate; CDP-Choline; CDP-Ethanolamine; Carbon dioxide; Choline; Cytidine monophosphate; Cytidine triphosphate; DG(18:4(6Z,9Z,12Z,15Z)/22:6(4Z,7Z,10Z,13Z,16Z,19Z)/0:0); Ethanolamine; Hydrogen Ion; O-Phosphoethanolamine; PC(18:4(6Z,9Z,12Z,15Z)/22:6(4Z,7Z,10Z,13Z,16Z,19Z)); PE(18:4(6Z,9Z,12Z,15Z)/22:6(4Z,7Z,10Z,13Z,16Z,19Z)); PE-NMe(18:4(6Z,9Z,12Z,15Z)/22:6(4Z,7Z,10Z,13Z,16Z,19Z)); PE-NMe2(18:4(6Z,9Z,12Z,15Z)/22:6(4Z,7Z,10Z,13Z,16Z,19Z)); PS(18:4(6Z,9Z,12Z,15Z)/22:6(4Z,7Z,10Z,13Z,16Z,19Z)); Phosphorylcholine; Pyrophosphate; S-Adenosylhomocysteine; S-Adenosylmethionine

## Reactions
1. PS(18:4(6Z,9Z,12Z,15Z)/22:6(4Z,7Z,10Z,13Z,16Z,19Z)) => PE(18:4(6Z,9Z,12Z,15Z)/22:6(4Z,7Z,10Z,13Z,16Z,19Z)) + Carbon dioxide; catalyst: Phosphatidylserine decarboxylase proenzyme (PISD)
2. PE(18:4(6Z,9Z,12Z,15Z)/22:6(4Z,7Z,10Z,13Z,16Z,19Z)) + S-Adenosylmethionine => S-Adenosylhomocysteine + PE-NMe(18:4(6Z,9Z,12Z,15Z)/22:6(4Z,7Z,10Z,13Z,16Z,19Z)); catalyst: Phosphatidylethanolamine N-methyltransferase (PEMT)
3. PE-NMe(18:4(6Z,9Z,12Z,15Z)/22:6(4Z,7Z,10Z,13Z,16Z,19Z)) + S-Adenosylmethionine => PE-NMe2(18:4(6Z,9Z,12Z,15Z)/22:6(4Z,7Z,10Z,13Z,16Z,19Z)) + S-Adenosylhomocysteine; catalyst: Phosphatidylethanolamine N-methyltransferase (PEMT); EC 2.1.1.71
4. PE-NMe2(18:4(6Z,9Z,12Z,15Z)/22:6(4Z,7Z,10Z,13Z,16Z,19Z)) + S-Adenosylmethionine => S-Adenosylhomocysteine + PC(18:4(6Z,9Z,12Z,15Z)/22:6(4Z,7Z,10Z,13Z,16Z,19Z)); catalyst: Phosphatidylethanolamine N-methyltransferase (PEMT); EC 2.1.1.71
5. Ethanolamine + Adenosine triphosphate => Adenosine diphosphate + Hydrogen Ion + O-Phosphoethanolamine; catalyst: Choline kinase alpha (CHKA); EC 2.7.1.82
6. Cytidine triphosphate + O-Phosphoethanolamine => CDP-Ethanolamine + Pyrophosphate; catalyst: Ethanolamine-phosphate cytidylyltransferase (PCYT2); EC 2.7.7.14
7. CDP-Ethanolamine + DG(18:4(6Z,9Z,12Z,15Z)/22:6(4Z,7Z,10Z,13Z,16Z,19Z)/0:0) => Cytidine monophosphate + PE(18:4(6Z,9Z,12Z,15Z)/22:6(4Z,7Z,10Z,13Z,16Z,19Z)); catalyst: Choline/ethanolaminephosphotransferase 1 (CEPT1)
8. Choline + Adenosine triphosphate => Adenosine diphosphate + Phosphorylcholine; catalyst: Choline kinase alpha (CHKA)
9. Cytidine triphosphate + Phosphorylcholine => CDP-Choline + Pyrophosphate; catalyst: Choline-phosphate cytidylyltransferase A (PCYT1A); EC 2.7.7.15
10. CDP-Choline + DG(18:4(6Z,9Z,12Z,15Z)/22:6(4Z,7Z,10Z,13Z,16Z,19Z)/0:0) => Cytidine monophosphate + PC(18:4(6Z,9Z,12Z,15Z)/22:6(4Z,7Z,10Z,13Z,16Z,19Z)) + Hydrogen Ion; catalyst: Choline/ethanolaminephosphotransferase 1 (CEPT1)

## References
PMID 19915674, PMID 22791820, PMID 10893425, PMID 24387990, PMID 24387991, PMID 7918629, PMID 9083101, PMID 14702039